One subsystem of blankName (QuantitativeBiology/ai-hackathon-humangem), a genome-scale metabolic model of Homo sapiens: 51 reactions and 27 genes.

- LacCer pool + UDP-N-acetylglucosamine => H+ + lc3Cer + UDP in the cytosol. MAR00859 (EC 2.4.1.206), encoded by B3GNT5. KEGG R05971; MetaNetX MNXR108924.
- lc3Cer + UDP-galactose => H+ + lc4Cer + UDP in the cytosol. MAR00860 (EC 2.4.1.86), encoded by B3GALT2 or B3GALT1 or B3GALT5. KEGG R06006; MetaNetX MNXR96168.
- CMP-N-acetylneuraminate + lc4Cer => 3-isoLM1 + CMP in the cytosol. MAR00861 (EC 2.4.99.6), encoded by ST3GAL4 or ST3GAL3. KEGG R06153; MetaNetX MNXR110039.
- 3-isoLM1 + GDP-L-fucose => fuc-3-isoLM1 + GDP + H+ in the cytosol. MAR00862 (EC 2.4.1.65), encoded by FUT5 or FUT6 or FUT3. KEGG R06165; MetaNetX MNXR110044.
- GDP-L-fucose + lc4Cer => fuc-Lc4Cer + GDP + H+ in the cytosol. MAR00863 (EC 2.4.1.65), encoded by FUT5 or FUT6 or FUT3. KEGG R06155; MetaNetX MNXR99734.
- GDP-L-fucose + lc4Cer => GDP + H+ + IV2Fuc-Lc4Cer in the cytosol. MAR00864 (EC 2.4.1.69), encoded by FUT1 or FUT2. KEGG R06156; MetaNetX MNXR109021.
- IV2Fuc-Lc4Cer + UDP-N-acetyl-D-galactosamine => H+ + type I A glycolipid + UDP in the cytosol. MAR00867 (EC 2.4.1.40), encoded by ABO. KEGG R06167; MetaNetX MNXR110046.
- GDP-L-fucose + type I A glycolipid => fucacgalfucgalacglcgalgluside heparan sulfate + GDP + H+ in the cytosol. MAR00870 (EC 2.4.1.65), encoded by FUT5 or FUT6 or FUT3. KEGG R06162; MetaNetX MNXR110041.
- IV2Fuc-Lc4Cer + UDP-galactose => H+ + type I B glycolipid + UDP in the cytosol. MAR00868 (EC 2.4.1.37), encoded by ABO. KEGG R06168; MetaNetX MNXR109321.
- G00040 + GDP + H+ <=> GDP-L-fucose + type I B glycolipid in the cytosol. MAR00873 (EC 2.4.1.65), encoded by FUT5 or FUT6 or FUT3. KEGG R06164; MetaNetX MNXR110043.
- G00038 + GDP-L-fucose => GDP + H+ + type I B glycolipid in the cytosol. Galactoside alpha-1,2-L-fucosyltransferase (EC 2.4.1.69), encoded by FUT1 or FUT2. KEGG R06170; MetaNetX MNXR110048.
- GDP-L-fucose + IV2Fuc-Lc4Cer => GDP + H+ + IV2Fuc,III4Fuc-Lc4Cer in the cytosol. MAR00871 (EC 2.4.1.65), encoded by FUT5 or FUT6 or FUT3. KEGG R06163; MetaNetX MNXR110042.
- GDP-L-fucose + sialyl-3-paragloboside => GDP + H+ + IV3NeuAc,III3Fuc-nLc4Cer in the cytosol. MAR00878 (EC 2.4.1.152, 2.4.1.-), encoded by FUT9 or FUT7 or FUT4. KEGG R06075; MetaNetX MNXR99750.
- GDP-L-fucose + nLc5Cer(G00051) => GDP + H+ + type II B antigen in the cytosol. MAR00880 (EC 2.4.1.69), encoded by FUT1 or FUT2. KEGG R06027; MetaNetX MNXR109991.
- GDP-L-fucose + IV2Fuc-nLc4Cer => GDP + H+ + III3,IV2Fuc-nLc4Cer in the cytosol. MAR00882 (EC 2.4.1.152, 2.4.1.-), encoded by FUT9 or FUT7 or FUT4. KEGG R06095; MetaNetX MNXR99752.
- GDP-L-fucose + paragloboside => GDP + H+ + IV2Fuc-nLc4Cer in the cytosol. MAR00883 (EC 2.4.1.69), encoded by FUT1 or FUT2. KEGG R06024; MetaNetX MNXR99724.
- IV2Fuc-nLc4Cer + UDP-galactose => H+ + type II B antigen + UDP in the cytosol. MAR00881 (EC 2.4.1.37), encoded by ABO. KEGG R06029; MetaNetX MNXR109993.
- IV2Fuc-nLc4Cer + UDP-N-acetyl-D-galactosamine => H+ + type II A antigen + UDP in the cytosol. MAR00884 (EC 2.4.1.40), encoded by ABO. KEGG R06187; MetaNetX MNXR110055.
- type II A antigen + UDP-galactose => G00057 + H+ + UDP in the cytosol. MAR00885 (EC 2.4.1.-), no gene assigned. KEGG R06198; MetaNetX MNXR110063.
- G00057 + GDP-L-fucose => GDP + H+ + type III H glycolipid in the cytosol. MAR00886 (EC 2.4.1.69), encoded by FUT1 or FUT2. KEGG R06031; MetaNetX MNXR109995.
- type III H glycolipid + UDP-N-acetyl-D-galactosamine => H+ + type III A glycolipid + UDP in the cytosol. MAR00887 (EC 2.4.1.40), encoded by ABO. KEGG R06197; MetaNetX MNXR95177.
- GDP-L-fucose + paragloboside => GDP + H+ + III3Fuc-nLc4Cer in the cytosol. MAR00888 (EC 2.4.1.152, 2.4.1.65, 2.4.1.-), encoded by FUT5 or FUT6 or FUT3 or FUT9 or FUT4. KEGG R06025; MetaNetX MNXR99748.
- GDP-L-fucose + nLc8Cer => G00084 + GDP + H+ in the cytosol. MAR00893 (EC 2.4.1.152, 2.4.1.65, 2.4.1.-), encoded by FUT5 or FUT6 or FUT3 or FUT9 or FUT4. KEGG R06039; MetaNetX MNXR110000.
- G00084 + GDP-L-fucose => G00085 + GDP + H+ in the cytosol. MAR00894 (EC 2.4.1.152, 2.4.1.65, 2.4.1.-), encoded by FUT5 or FUT6 or FUT3 or FUT9 or FUT4. KEGG R06222; MetaNetX MNXR110077.
- G00085 + GDP-L-fucose => G00086 + GDP + H+ in the cytosol. MAR00895 (EC 2.4.1.152, 2.4.1.65, 2.4.1.-), encoded by FUT5 or FUT6 or FUT3 or FUT9 or FUT4. KEGG R06224; MetaNetX MNXR110078.
- GDP-L-fucose + nLc6Cer => GDP + H+ + V3Fuc-nLc6Cer in the cytosol. MAR00896 (EC 2.4.1.152, 2.4.1.65, 2.4.1.-), encoded by FUT5 or FUT6 or FUT3 or FUT9 or FUT4. KEGG R06038; MetaNetX MNXR109999.
- GDP-L-fucose + V3Fuc-nLc6Cer => GDP + H+ + V3Fuc,III3Fuc-nLc6Cer in the cytosol. MAR00897 (EC 2.4.1.152, 2.4.1.65, 2.4.1.-), encoded by FUT5 or FUT6 or FUT3 or FUT9 or FUT4. KEGG R06221; MetaNetX MNXR99760.
- GDP-L-fucose + nLc6Cer => GDP + H+ + VI2Fuc-nLc6 in the cytosol. MAR00898 (EC 2.4.1.69), encoded by FUT1 or FUT2. KEGG R06035; MetaNetX MNXR109997.
- GDP-L-fucose + VI2Fuc-nLc6 => G00081 + GDP + H+ in the cytosol. MAR00899 (EC 2.4.1.152, 2.4.1.65, 2.4.1.-), encoded by FUT5 or FUT6 or FUT3 or FUT9 or FUT4. KEGG R06076; MetaNetX MNXR110017.
- G00081 + GDP-L-fucose => G00082 + GDP + H+ in the cytosol. MAR00900 (EC 2.4.1.152, 2.4.1.65, 2.4.1.-), encoded by FUT5 or FUT6 or FUT3 or FUT9 or FUT4. KEGG R06227; MetaNetX MNXR110080.
- UDP-galactose + VI2Fuc-nLc6 => G00083 + H+ + UDP in the cytosol. MAR00901 (EC 2.4.1.37), encoded by ABO. KEGG R06190; MetaNetX MNXR110057.
- UDP-N-acetyl-D-galactosamine + VI2Fuc-nLc6 => G00072 + H+ + UDP in the cytosol. MAR00902 (EC 2.4.1.40), encoded by ABO. KEGG R06193; MetaNetX MNXR110060.
- G00072 + UDP-galactose => G00073 + H+ + UDP in the cytosol. MAR00903 (EC 2.4.1.-), no gene assigned. KEGG R06192; MetaNetX MNXR110059.
- G00073 + GDP-L-fucose => G00074 + GDP + H+ in the cytosol. MAR00904 (EC 2.4.1.69), encoded by FUT1 or FUT2. KEGG R06041; MetaNetX MNXR110001.
- G00074 + UDP-N-acetyl-D-galactosamine => H+ + type IIIAb + UDP in the cytosol. MAR00905 (EC 2.4.1.40), encoded by ABO. KEGG R06191; MetaNetX MNXR110058.
- GDP-L-fucose + iso-nLc8Cer => GDP + H+ + monofucosyllactoisooctaosylceramide in the cytosol. MAR00908 (EC 2.4.1.69), encoded by FUT1 or FUT2. KEGG R06085; MetaNetX MNXR110026.
- GDP-L-fucose + monofucosyllactoisooctaosylceramide => G00079 + GDP + H+ in the cytosol. MAR00909 (EC 2.4.1.69), encoded by FUT1 or FUT2. KEGG R06086; MetaNetX MNXR110027.
- GDP-L-fucose + nLc6Cer => GDP + H+ + III3Fuc-nLc6Cer in the cytosol. MAR00911 (EC 2.4.1.152, 2.4.1.65, 2.4.1.-), encoded by FUT5 or FUT6 or FUT3 or FUT9 or FUT4. KEGG R06230; MetaNetX MNXR110081.
- lc4Cer + UDP-galactose => G00038 + H+ + UDP in the cytosol. MAR00865 (EC 2.4.1.87), encoded by GBGT1. KEGG R06169; MetaNetX MNXR110047.
- lc3Cer + UDP-galactose => H+ + paragloboside + UDP in the cytosol. MAR00875 (EC 2.4.1.-), encoded by B4GALT1 or B4GALT2 or B4GALT4 or B4GALT3. Rhea 31499; KEGG R05977; MetaNetX MNXR96174.
- CMP-N-acetylneuraminate + paragloboside => CMP + H+ + sialyl-3-paragloboside in the cytosol. MAR00876 (EC 2.4.99.10), encoded by ST3GAL6. Rhea 18913; KEGG R06026; MetaNetX MNXR104552.
- CMP-N-acetylneuraminate + sialyl-3-paragloboside => 3,8-LD1 + CMP + H+ in the cytosol. MAR00877 (EC 2.4.99.8), encoded by ST8SIA1. KEGG R06032; MetaNetX MNXR104591.
- paragloboside + UDP-galactose => H+ + nLc5Cer(G00051) + UDP in the cytosol. MAR00879 (EC 2.4.1.87), encoded by GBGT1. KEGG R05978; MetaNetX MNXR109969.
- paragloboside + UDP-N-acetylglucosamine => H+ + nLc5Cer + UDP in the cytosol. MAR00889 (EC 2.4.1.149, 2.4.1.-), encoded by B3GNT2 or B4GAT1 or B3GNT4 or B3GNT3. KEGG R05975; MetaNetX MNXR109028.
- nLc5Cer + UDP-galactose => H+ + nLc6Cer + UDP in the cytosol. MAR00890 (EC 2.4.1.-), encoded by B4GALT1 or B4GALT2 or B4GALT4 or B4GALT3. KEGG R06033; MetaNetX MNXR109996.
- nLc6Cer + UDP-N-acetylglucosamine => H+ + nLc7Cer + UDP in the cytosol. MAR00891 (EC 2.4.1.149, 2.4.1.-), encoded by B3GNT2 or B4GAT1 or B3GNT4 or B3GNT3. KEGG R05974; MetaNetX MNXR109967.
- nLc7Cer + UDP-galactose => H+ + nLc8Cer + UDP in the cytosol. MAR00892 (EC 2.4.1.-), encoded by B3GNT3. KEGG R06097; MetaNetX MNXR96184.
- nLc6Cer + UDP-N-acetylglucosamine => G00077 + H+ + UDP in the cytosol. MAR00906 (EC 2.4.1.150), encoded by GCNT2. KEGG R06189; MetaNetX MNXR110056.
- G00077 + UDP-galactose => H+ + iso-nLc8Cer + UDP in the cytosol. MAR00907 (EC 2.4.1.-), no gene assigned. KEGG R06021; MetaNetX MNXR109988.
- CMP-N-acetylneuraminate + nLc6Cer => CMP + H+ + VI3NeuAc-nLc6Cer in the cytosol. MAR00910 (EC 2.4.99.10), encoded by ST3GAL6. KEGG R06037; MetaNetX MNXR109998.
- sphingosine + UDP-galactose <=> H+ + psychosine + UDP in the cytosol. UDP-alpha-D-galactose:sphingosine 1-beta-galactosyltransferase (EC 2.4.1.23), no gene assigned. Rhea 19485; KEGG R01928; MetaNetX MNXR107235.

Subsystem: Glycosphingolipid biosynthesis-lacto and neolacto series